EMBL GEMs Fusobacterium necrophorum subsp funduliforme ATCC 51357: Aromatic Compounds Degradation, B Ketoadipate pathway
Organism: Fusobacterium necrophorum subsp funduliforme ATCC 51357
6 reactions and 2 genes.
The model file names no subsystems; reactions are grouped by the subsystem or pathway that their identifiers have in BiGG, VMH, KEGG or MetaCyc, so a group may be only a fragment of its pathway.

1. Dehydroshikimate dehydratase, EC 4.2.1.118
   3-Dehydroshikimate -> H2O + 3,4-Dihydroxybenzoate  (cytosol)

2. Protocatechuate 3 4 dioxygenase, EC 1.13.11.3
   O2 + 3,4-Dihydroxybenzoate -> 2 H+ + Cis,cis-Butadiene-1,2,4-tricarboxylate  (cytosol)

3. MUCCY kt, EC 5.5.1.2
   H+ + Cis,cis-Butadiene-1,2,4-tricarboxylate -> 4-Carboxymuconolactone  (cytosol)
   Genes: WP_035907870.1

4. 4CMLCL kt, EC 4.1.1.44
   H+ + 4-Carboxymuconolactone -> CO2 + 5-Oxo-4,5-dihydrofuran-2-acetate  (cytosol)

5. 3-oxoadipate enol-lactone hydrolase, EC 3.1.1.24
   H2O + 5-Oxo-4,5-dihydrofuran-2-acetate -> H+ + 3-Oxoadipate  (cytosol)
   Genes: WP_035907774.1

6. 3-oxoadipate CoA-transferase, EC 2.8.3.6
   Succinyl-CoA + 3-Oxoadipate -> 3-Oxoadipyl-CoA + Succinate  (cytosol)

Genes: WP_035907870.1, WP_035907774.1